Pathway: Acarbose and validamycin biosynthesis - Rhizobium sp. N731
KEGG pathway rhx00525
Organism: Rhizobium sp. N731 (Prokaryotes > Bacteria > Alphaproteobacteria > Rhizobium)
The steps and any description are KEGG's general ones. This genome's genes are matched to them by orthology.
Class: Metabolism > Biosynthesis of other secondary metabolites

[Reactions]
  D-Glucose 1-phosphate => dTDP-glucose. dTTP + D-Glucose 1-phosphate <=> Diphosphate + dTDP-glucose (R02328, EC 2.7.7.24). Catalysed by glucose-1-phosphate thymidylyltransferase: rmlA (AMK02_CH00788).
  dTDP-glucose => dTDP-4-oxo-6-deoxy-D-glucose. dTDP-glucose <=> dTDP-4-oxo-6-deoxy-D-glucose + H2O (R06513, EC 4.2.1.46). Catalysed by dTDP-glucose 4,6-dehydratase: rfbB (AMK02_CH00808).

[Compounds on the reference map, across all species]
D-Glucose 1-phosphate; dTDP-glucose; dTDP-4-amino-4,6-dideoxy-D-glucose; Acarbose; dTDP-4-oxo-6-deoxy-D-glucose; Validamycin A; 2-epi-5-epi-Valiolone; 2-epi-5-epi-Valiolone 7-phosphate; 5-epi-Valiolone 7-phosphate; 5-epi-Valiolone; 2-Keto-5-epi-valiolone; Valienone; Valienone 7-phosphate; Salbostatin; Cetoniacytone A; Validoxylamine A; alpha-D-Sedoheptulopyranose 7-phosphate; Acarbose 7IV-phosphate; 5-epi-Valiolol 7-phosphate; 1-epi-Valienol 7-phosphate; 1,7-Diphospho-1-epi-valienol; NDP-1-epi-valienol 7-phosphate; dTDP-acarviose-7-phosphate; 1-epi-Valienol 1-phosphate; NDP-1-epi-valienol; Salbostatin 6'-phosphate; Validamine 7-phosphate; Validone 7-phosphate; Validoxylamine A 7'-phosphate; 2-Amino-5-epi-valiolone; 2-Aminovalienone; Cetoniacytone B; Validamycin B; Valienol 1-phosphate; GDP-valienol; Valienol 7-phosphate

[Related pathways]
  Pentose phosphate pathway; Amino sugar and nucleotide sugar metabolism
